Gut microbiome atlas model msp_0551: Lipopolysaccharide biosynthesis
Organism: [Eubacterium] sp. CAG:192 (metagenomic species pangenome msp_0551)
10 reactions.
The model file names no subsystems; reactions are grouped by the subsystem or pathway that their identifiers have in BiGG, VMH, KEGG or MetaCyc, so a group may be only a fragment of its pathway.

reaction | equation | compartment | EC | gene rule | PMID
rxn02405: CTP:3-deoxy-D-manno-octulosonate cytidylyltransferase | CTP + KDO => PPi + CMP-KDO | cytosol | 2.7.7.38 | - | -
rxn03182: 3-deoxy-D-manno-octulosonic acid transferase | CMP-KDO + Lipid IV(A) <=> CMP + KDO-lipid IV(A) | cytosol | 2.-.-.- | - | -
rxn03439: 3-deoxy-D-manno-octulosonic acid transferase | CMP-KDO + KDO-lipid IV(A) <=> CMP + kdo2-lipid iva | cytosol | 2.-.-.- | - | -
rxn03146: UDP-3-O-acetylglucosamine deacetylase | H2O + UDP-3-O-(beta-hydroxymyristoyl)-N-acetylglucosamine => Acetate + UDP-3-O-(beta-hydroxymyristoyl)-D-glucosamine | cytosol | 3.5.1.- | - | -
rxn06723: UDP-3-O-(3-hydroxymyristoyl)glucosamine acyltransferase | UDP-3-O-(beta-hydroxymyristoyl)-D-glucosamine + HMA => H+ + UDP-2,3-bis(3-hydroxytetradecanoyl)glucosamine + ACP | cytosol | 2.3.1.- | - | -
rxn03159: UDP-2,3-bis(3-hydroxytetradecanoyl)-beta-D-glucosamine:2,3-bis-(3- | UDP-2,3-bis(3-hydroxytetradecanoyl)glucosamine + Lipid X <=> UDP + Lipid A disaccharide | cytosol | 2.4.1.182 | - | -
rxn03181: ATP:2,3,2',3'-tetrakis(3-hydroxytetradecanoyl)-D-glucosaminyl-beta- | ATP + Lipid A disaccharide => ADP + Lipid IV(A) | cytosol | 2.7.1.130 | - | -
rxn03918: D-glycero-D-manno-heptose 7-phosphate kinase | ATP + D-Glycero-D-manno-heptose7-phosphate => ADP + D-Glycero-D-manno-heptose1-7-bisphosphate | cytosol | 2.7.-.-, 2.7.1.- | - | -
rxn03919: D-glycero-D-manno-heptose 1,7-bisphosphate phosphatase | H2O + D-Glycero-D-manno-heptose1-7-bisphosphate => Phosphate + H+ + D-Glycero-D-manno-heptose1-phosphate | cytosol | 3.1.-.- | - | -
rxn03916: D-glycero-D-manno-hepose 1-phosphate adenyltransferase | ATP + D-Glycero-D-manno-heptose1-phosphate <=> PPi + ADP-D-glycero-D-manno-heptose | cytosol | 2.7.-.-, 2.7.7.- | - | -